Reactions with no subsystem in Arcobacter butzleri RM4018
Subsystem of AGORA 1.03 Arcobacter butzleri RM4018, a genome-scale metabolic model of Arcobacter butzleri RM4018. It holds 14 reactions and 35 genes.

reaction | equation | compartment | EC | gene rule | PMID
ATP synthase (four protons for one ATP) | ADP [cytosol] + 4 H+ [extracellular space] + phosphate [cytosol] → ATP [cytosol] + H2O [cytosol] + 3 H+ [cytosol] | several | - | 367737.4.peg.1567 and 367737.4.peg.1568 and 367737.4.peg.1569 and 367737.4.peg.1570 and 367737.4.peg.1571 and 367737.4.peg.1572 and 367737.4.peg.1573 and 367737.4.peg.1721 and 367737.4.peg.1975 | -
cytochrome oxidase bd (ubiquinol-8: 2 protons) | 2 H+ [cytosol] + 0.5 O2 [cytosol] + Ubiquinol-8 [cytosol] → H2O [cytosol] + 2 H+ [extracellular space] + Ubiquinone-8 [cytosol] | several | - | 367737.4.peg.2009 and 367737.4.peg.2010 and 367737.4.peg.2011 | -
hydrogenase (ubiquinone-8: 2 protons) | Hydrogen [cytosol] + 2 H+ [cytosol] + Ubiquinone-8 [cytosol] → 2 H+ [extracellular space] + Ubiquinol-8 [cytosol] | several | - | (g.1095.peg.415 and g.1095.peg.496) or (unknown gene and (g.1095.peg.956 or g.1095.peg.1048) and g.1095.peg.953 and unknown genes | -
NADH dehydrogenase (ubiquinone-8 ) | H+ + NADH + Ubiquinone-8 → NAD+ + Ubiquinol-8 | cytosol | - | g.1095.peg.1687 | -
NADH dehydrogenase (ubiquinone-8 & 3.5 protons) | 4.5 H+ [cytosol] + NADH [cytosol] + Ubiquinone-8 [cytosol] → 3.5 H+ [extracellular space] + NAD+ [cytosol] + Ubiquinol-8 [cytosol] | several | 1.6.5.3 | g.1095.peg.1407 and g.1095.peg.1675 and g.1095.peg.1221 and g.1095.peg.1859 and g.1095.peg.1791 and g.1095.peg.1255 and g.1095.peg.1192 and g.1095.peg.1427 and (g.1095.peg.1919 or g.1095.peg.1773) and g.1095.peg.1184 and g.1095.peg.1113 and g.1095.peg.1859 and g.1095.peg.1556 and g.1095.peg.1601 | -
Cytochrome c nitrite reductase | 6 Ferricytochrome c + 2 H2O + Ammonium ⇌ 6 Ferrocytochrome C + 8 H+ + Nitrite | cytosol | - | g.1095.peg.1510 | -
cytochrome oxidase bd (menaquinol-8: 2 protons) | 2 H+ [cytosol] + Menaquinol 8 [cytosol] + 0.5 O2 [cytosol] → H2O [cytosol] + 2 H+ [extracellular space] + Menaquinone 8 [cytosol] | several | - | 367737.4.peg.2009 and 367737.4.peg.2010 and 367737.4.peg.2011 | -
Hydrogenase (menaquinone8: 2 protons) | Hydrogen [cytosol] + 2 H+ [cytosol] + Menaquinone 8 [cytosol] → 2 H+ [extracellular space] + Menaquinol 8 [cytosol] | several | - | g.1095.peg.496 and g.1095.peg.415 | -
Trimethylamine-N-oxide reductase (Menaquinol) | H+ [extracellular space] + Menaquinol 8 [cytosol] + Trimethylamine N-oxide [extracellular space] → H2O [extracellular space] + Menaquinone 8 [cytosol] + trimethylamine [extracellular space] | several | - | 367737.4.peg.1130 and 367737.4.peg.1131 | -
NADH dehydrogenase (menaquinone-8 & 0 protons) | H+ + Menaquinone 8 + NADH → Menaquinol 8 + NAD+ | cytosol | - | g.1095.peg.1687 | -
biomass236 | 0.0030965 10-Formyltetrahydrofolate + 0.0030965 2-Demethylmenaquinone 8 + 0.0030965 5-Methyltetrahydrofolate + 0.0030965 acyl carrier protein + 0.025011 Peptidoglycan polymer (n subunits) + 0.0030965 Adenosylcobalamin + 0.42793 L-alanine + 0.0030965 S-Adenosyl-L-methionine + 0.2467 L-argininium(1+) + 0.20083 L-asparagine + 0.20083 L-aspartate(1-) + 40.1102 ATP + 0.0030965 calcium(2+) + 0.0030965 Chloride + 0.010648 cardiolipin (tetraoctadecanoyl, n-C18:0) + 0.010648 cardiolipin (14-methyl-hexadecanoyl, anteiso-C17) + 0.010648 cardiolipin (15-methyl-hexadecanoyl, iso-C17) + 0.0030965 CoA + 0.0030965 Co2+ + 0.025011 core oligosaccharide lipid A + 0.084104 CTP + 0.0030965 Cu2+ + 0.076146 L-cysteine + 0.023381 dATP + 0.0086677 dCTP + 0.0086677 dGTP + DNA replication + 0.023381 dTTP + 0.0030965 FAD + 0.0030965 Fe2+ + 0.0030965 Fe3+ + 0.21909 L-glutamine + 0.21909 L-glutamate(1-) + 0.50987 Glycine + 0.0030965 Reduced glutathione + 0.13541 GTP + 35.5403 H2O + 0.079264 L-histidine + 0.2418 L-isoleucine + 0.0030965 potassium + 0.37539 L-leucine + 0.28544 L-lysinium(1+) + 0.1278 L-methionine + 0.0030965 magnesium + 0.0030965 Mn2+ + 0.0030965 Menaquinone 8 + 0.0030965 NAD+ + 0.0030965 NADP+ + 0.010648 phosphatidylethanolamine (dioctadecanoyl, n-C18:0) + 0.010648 Phosphatidylethanolamine (14-methyl-hexadecanoyl, anteiso-C17) + 0.010648 Phosphatidylethanolamine (15-methyl-hexadecanoyl, iso-C17) + 0.010648 Phosphatidylglycerol (dioctadecanoyl, n-C18:0) + 0.010648 Phosphatidylglycerol (14-methyl-hexadecanoyl, anteiso-C17) + 0.010648 Phosphatidylglycerol (15-methyl-hexadecanoyl, iso-C17) + 0.15452 L-phenylalanine + 0.0030965 Protoheme + 0.18435 L-proline + Protein biosynthesis + 0.0030965 Putrescine + 0.0030965 Pyridoxal 5-phosphate + 0.0030965 Ubiquinone-8 + 0.0030965 Riboflavin + RNA transcription + 0.17946 L-serine + 0.0030965 Siroheme + 0.0030965 sulfate + 0.0030965 Spermidine + 0.0030965 5,6,7,8-Tetrahydrofolate + 0.0030965 Thiamine diphosphate + 0.21107 L-threonine + 0.047202 L-tryptophan + 0.12068 L-tyrosine + 0.025011 Undecaprenyl diphosphate + 0.090832 UTP + 0.35223 L-valine + 0.0030965 Zinc → 0.025011 Peptidoglycan polymer (n-1 subunits) + 40 ADP + 0.0030965 apoprotein + Produced biomass + 0.0030965 Cobinamide + 0.0030965 5,6-Dimethylbenzimidazole + 40 H+ + 39.9969 phosphate + 0.48462 Diphosphate | cytosol | - | - | -
Hydrogenase (Demethylmenaquinone-8: 2 protons) | 2-Demethylmenaquinone 8 + Hydrogen → 2-Demethylmenaquinol 8 | cytosol | 1.18.99.1 | g.1095.peg.496 and g.1095.peg.415 | -
Trimethylamine-N-oxide reductase (2-demethylmenaquinone) | 2-Demethylmenaquinol 8 [cytosol] + H+ [extracellular space] + Trimethylamine N-oxide [extracellular space] → 2-Demethylmenaquinone 8 [cytosol] + H2O [extracellular space] + trimethylamine [extracellular space] | several | - | 367737.4.peg.1130 and 367737.4.peg.1131 | -
NADH dehydrogenase (demethylmenaquinone-8 & 0 protons) | 2-Demethylmenaquinone 8 + H+ + NADH → 2-Demethylmenaquinol 8 + NAD+ | cytosol | - | g.1095.peg.1687 | -

Genes: 367737.4.peg.1567, 367737.4.peg.1568, 367737.4.peg.1569, 367737.4.peg.1570, 367737.4.peg.1571, 367737.4.peg.1572, 367737.4.peg.1573, 367737.4.peg.1721, 367737.4.peg.1975, 367737.4.peg.2009, 367737.4.peg.2010, 367737.4.peg.2011, g.1095.peg.415, g.1095.peg.496, g.1095.peg.956, g.1095.peg.1048, g.1095.peg.953, g.1095.peg.1687, g.1095.peg.1407, g.1095.peg.1675, g.1095.peg.1221, g.1095.peg.1859, g.1095.peg.1791, g.1095.peg.1255, g.1095.peg.1192, g.1095.peg.1427, g.1095.peg.1919, g.1095.peg.1773, g.1095.peg.1184, g.1095.peg.1113, g.1095.peg.1556, g.1095.peg.1601, g.1095.peg.1510, 367737.4.peg.1130, 367737.4.peg.1131